1262942.0 (lanl/friendlyNets): Fatty acid elongation
Organism: Roseburia sp. CAG:182
6 reactions and 1 gene.
The model file names no subsystems; reactions are grouped by the subsystem or pathway that their identifiers have in BiGG, VMH, KEGG or MetaCyc, so a group may be only a fragment of its pathway.

1. Hexanoyl-CoA:acetyl-CoA C-acyltransferase, EC 2.3.1.16
   Hexanoyl-CoA + Acetyl-CoA <=> 3-Oxooctanoyl-CoA + CoA  (cytosol)
   Genes: CDF41600.1

2. Octanoyl-CoA:acetyl-CoA C-acyltransferase, EC 2.3.1.16
   Octanoyl-CoA + Acetyl-CoA <=> 3-Oxodecanoyl-CoA + CoA  (cytosol)
   Genes: CDF41600.1 or CDF41600.1

3. myristoyl-CoA:acetylCoA C-myristoyltransferase, EC 2.3.1.155, 2.3.1.16
   Myristoyl-CoA + Acetyl-CoA <=> 3-Oxopalmitoyl-CoA + CoA  (cytosol)
   Genes: CDF41600.1

4. Decanoyl-CoA:acetyl-CoA C-acyltransferase, EC 2.3.1.16
   Decanoyl-CoA + Acetyl-CoA <=> 3-Oxododecanoyl-CoA + CoA  (cytosol)
   Genes: CDF41600.1 or CDF41600.1

5. butanoyl-CoA:acetyl-CoA C-butanoyltransferase, EC 2.3.1.16, 2.3.1.9
   Butyryl-CoA + Acetyl-CoA <=> 3-Oxohexanoyl-CoA + CoA  (cytosol)
   Genes: CDF41600.1 or CDF41600.1

6. Lauroyl-CoA:acetyl-CoA C-acyltransferase, EC 2.3.1.16
   Lauroyl-CoA + Acetyl-CoA <=> 3-Oxotetradecanoyl-CoA + CoA  (cytosol)
   Genes: CDF41600.1 or CDF41600.1